One subsystem of Ruminococcus torques ATCC 27756 (cgj-tang/MAMBO_MCMC_run), a genome-scale metabolic model of [Ruminococcus] torques ATCC 27756: 15 reactions.
The model file names no subsystems; reactions are grouped by the subsystem or pathway that their identifiers have in BiGG, VMH, KEGG or MetaCyc, so a group may be only a fragment of its pathway.

1. Beta-galactosidase, mucin-type O-glycans, extracellular, EC 3.2.1.23
   F1alpha + H2O → Core 6 + D-Galactose  (extracellular)

2. N-acetylglucosaminidase, mucin-type O-glycans, extracellular, EC 3.2.1.49
   Core 6 + H2O → Tn antigen + N-acetyl-D-glucosamine  (extracellular)

3. N-acetylgalactosaminidase, mucin-type O-glycans, extracellular, EC 3.2.1.49
   Tn antigen + H2O → protein-linked serine or threonine residue (O-glycosylation site) + N-acetyl-D-galactosamine  (extracellular)

4. Beta-galactosidase, mucin-type O-glycans, extracellular, EC 3.2.1.23
   Core 8 + H2O → Tn antigen + D-Galactose  (extracellular)

5. N-acetylgalactosaminidase, mucin-type O-glycans, extracellular, EC 3.2.1.49
   Core 5 + H2O → Tn antigen + N-acetyl-D-galactosamine  (extracellular)

6. N-acetylgalactosaminidase, mucin-type O-glycans, extracellular, EC 3.2.1.49
   Core 7 + H2O → Tn antigen + N-acetyl-D-galactosamine  (extracellular)

7. N-acetylglucosaminidase, mucin-type O-glycans, extracellular, EC 3.2.1.49
   GlcNAc-alpha-1,4-Core 2 + H2O → N-acetyl-D-glucosamine + Core 2  (extracellular)

8. N-acetylglucosaminidase, mucin-type O-glycans, extracellular, EC 3.2.1.49
   Core 2 + H2O → T antigen (core 1) + N-acetyl-D-glucosamine  (extracellular)

9. Beta-galactosidase, mucin-type O-glycans, extracellular, EC 3.2.1.23
   T antigen (core 1) + H2O → Tn antigen + D-Galactose  (extracellular)

10. N-acetylglucosaminidase, mucin-type O-glycans, extracellular, EC 3.2.1.49
   GlcNAc-alpha-1,4-Core 1 + H2O → T antigen (core 1) + N-acetyl-D-glucosamine  (extracellular)

11. N-acetylglucosaminidase, mucin-type O-glycans, extracellular, EC 3.2.1.49
   Core 4 + H2O → N-acetyl-D-glucosamine + Core 3  (extracellular)

12. N-acetylglucosaminidase, mucin-type O-glycans, extracellular, EC 3.2.1.49
   Core 3 + H2O → Tn antigen + N-acetyl-D-glucosamine  (extracellular)

13. Sialidase, mucin-type O-glycans, extracellular, EC 3.2.1.18
   H2O + sialyl-Tn antigen → Tn antigen + N-acetylneuraminate  (extracellular)

14. Sialidase, mucin-type O-glycans, extracellular, EC 3.2.1.18
   disialyl-T antigen + H2O → N-acetylneuraminate + sialyl-T antigen  (extracellular)

15. Sialidase, mucin-type O-glycans, extracellular, EC 3.2.1.18
   H2O + sialyl-T antigen → T antigen (core 1) + N-acetylneuraminate  (extracellular)

Subsystem: O-glycan degradation